One subsystem of BiGGr 562_63869, a genome-scale metabolic model of Escherichia coli (genome 562.63869): 9 reactions and 10 genes.
The model file names no subsystems; reactions are grouped by the subsystem or pathway that their identifiers have in BiGG, VMH, KEGG or MetaCyc, so a group may be only a fragment of its pathway.

1. formyltetrahydrofolate deformylase, EC 3.5.1.10
   (6R)-10-formyltetrahydrofolate(2-) + H2O → formate + hydron + (6S)-5,6,7,8-tetrahydrofolate(2-)  (cytosol)
   Genes: HJCGBEEI_01376

2. formate-tetrahydrofolate ligase, EC 6.3.4.3
   ATP(4-) + formate + (6S)-5,6,7,8-tetrahydrofolate(2-) → (6R)-10-formyltetrahydrofolate(2-) + ADP(3-) + phosphate  (cytosol)

3. methenyltetrahydrofolate cyclohydrolase, EC 1.5.1.15, 3.5.4.9
   H2O + (6R)-5,10-methenyltetrahydrofolate ⇌ (6R)-10-formyltetrahydrofolate(2-) + hydron  (cytosol)
   Genes: HJCGBEEI_00588

4. 5,10-methylenetetrahydrofolate reductase (NADH)
   2 hydron + (6R)-5,10-methylenetetrahydrofolate(2-) + NADH(2-) → 5-Methyltetrahydrofolate + NAD(1-)  (cytosol)
   Genes: HJCGBEEI_04294

5. Glycine Cleavage System, EC 1.4.4.2, 1.8.1.4, 2.1.2.10
   glycine + NAD(1-) + (6S)-5,6,7,8-tetrahydrofolate(2-) → CO2 + (6R)-5,10-methylenetetrahydrofolate(2-) + NADH(2-) + ammonium  (cytosol)
   Genes: HJCGBEEI_03127 and HJCGBEEI_03126 and HJCGBEEI_00141 and HJCGBEEI_03129

6. methylenetetrahydrofolate dehydrogenase (NADP), EC 1.5.1.5
   (6R)-5,10-methylenetetrahydrofolate(2-) + NADP(3-) ⇌ (6R)-5,10-methenyltetrahydrofolate + NADPH(4-)  (cytosol)
   Genes: HJCGBEEI_00588

7. Aminomethyltransferase, EC 2.1.2.10
   H2O + (6R)-5,10-methenyltetrahydrofolate → (6S)-5-formyltetrahydrofolate(2-) + hydron  (cytosol)
   Genes: HJCGBEEI_02754

8. Aminomethyltransferase
   (6S)-5-formyltetrahydrofolate(2-) + hydron → H2O + (6R)-5,10-methenyltetrahydrofolate  (cytosol)
   Genes: HJCGBEEI_03138

9. Glycolaldehyde dehydrogenase, EC 1.2.1.21
   (Z)-1,2-ethenediol + H2O + NAD(1-) → glycolate + 2 hydron + NADH(2-)  (cytosol)
   Genes: HJCGBEEI_01546

Subsystem: Folate Metabolism